A KEGG organism pathway
Organism: Rickettsia prowazekii RpGvF24 (Prokaryotes > Bacteria > Alphaproteobacteria > Rickettsia)
Projected from a reference pathway through KEGG orthologs, so not all of it need apply to this organism.

[Reaction sequence 1]
Step 1: ADP => dADP. dADP + Thioredoxin disulfide + H2O <=> Thioredoxin + ADP (R02017, EC 1.17.4.1). Catalysed by ribonucleoside-diphosphate reductase alpha chain: MA7_02465; ribonucleoside-diphosphate reductase beta chain: nrdF (MA7_02460).
Step 2: dADP <=> dATP. ATP + dADP <=> ADP + dATP (R01137, EC 2.7.4.6). Catalysed by nucleoside-diphosphate kinase: ndk (MA7_00265).
Step 3: New starting compound: GDP => dGDP. dGDP + Thioredoxin disulfide + H2O <=> GDP + Thioredoxin (R02019, EC 1.17.4.1). Catalysed by ribonucleoside-diphosphate reductase alpha chain: MA7_02465; ribonucleoside-diphosphate reductase beta chain: nrdF.
Step 4: dGDP <=> dGTP. ATP + dGDP <=> ADP + dGTP (R01857, EC 2.7.4.6). Catalysed by nucleoside-diphosphate kinase: ndk.
Step 5: New starting compound: CDP => dCDP. dCDP + Thioredoxin disulfide + H2O <=> Thioredoxin + CDP (R02024, EC 1.17.4.1). Catalysed by ribonucleoside-diphosphate reductase alpha chain: MA7_02465; ribonucleoside-diphosphate reductase beta chain: nrdF.
Step 6: dCDP <=> dCTP. ATP + dCDP <=> ADP + dCTP (R02326, EC 2.7.4.6). Catalysed by nucleoside-diphosphate kinase: ndk.
Step 7: New starting compound: UDP <=> dUDP. dUDP + Thioredoxin disulfide + H2O <=> Thioredoxin + UDP (R02018, EC 1.17.4.1). Catalysed by ribonucleoside-diphosphate reductase alpha chain: MA7_02465; ribonucleoside-diphosphate reductase beta chain: nrdF.
Step 8: dUDP <=> dUTP. ATP + dUDP <=> ADP + dUTP (R02331, EC 2.7.4.6). Catalysed by nucleoside-diphosphate kinase: ndk.

[Reaction sequence 2]
Step 1: UDP <=> dUDP. Reaction R02018 (MA7_02465, nrdF), as in step 7 of reaction sequence 1.
Step 2: dUDP <=> dUTP. Reaction R02331 (ndk), as in step 8 of reaction sequence 1.
Step 3: dUTP => dUMP. dUTP + H2O <=> dUMP + Diphosphate (R02100, EC 3.6.1.23). Catalysed by dUTP diphosphatase: dut (MA7_01930).
Step 4: dUMP => dTMP. 5,10-Methylenetetrahydrofolate + dUMP + NADPH + H+ <=> Tetrahydrofolate + dTMP + NADP+ (R06613, EC 2.1.1.148). Catalysed by thymidylate synthase (FAD): thyX (MA7_01460).
Step 5: dTMP => dTDP. ATP + dTMP <=> ADP + dTDP (R02094, EC 2.7.4.9). Catalysed by dTMP kinase: tmk (MA7_03280).
Step 6: dTDP <=> dTTP. ATP + dTDP <=> ADP + dTTP (R02093, EC 2.7.4.6). Catalysed by nucleoside-diphosphate kinase: ndk.

[Reaction sequence 3]
Step 1: UMP <=> UDP. ATP + UMP <=> ADP + UDP (R00158, EC 2.7.4.22). Catalysed by uridylate kinase: pyrH (MA7_00750).
Step 2: UDP <=> UTP. ATP + UDP <=> ADP + UTP (R00156, EC 2.7.4.6). Catalysed by nucleoside-diphosphate kinase: ndk.
Step 3: UTP => CTP. ATP + UTP + Ammonia <=> ADP + Orthophosphate + CTP (R00571, EC 6.3.4.2). Catalysed by CTP synthase: pyrG (MA7_01835). Alternatively: ATP + UTP + L-Glutamine + H2O <=> ADP + Orthophosphate + CTP + L-Glutamate (R00573, EC 6.3.4.2). Catalysed by CTP synthase: pyrG.
Step 4: CTP <=> CDP. ATP + CDP <=> ADP + CTP (R00570, EC 2.7.4.6). Catalysed by nucleoside-diphosphate kinase: ndk.

[Reaction sequence 4 (genes listed for only part of it)]
Step 1: IMP => N6-(1,2-Dicarboxyethyl)-AMP. Reaction R01135. No gene is listed for this step.
Step 2: N6-(1,2-Dicarboxyethyl)-AMP => AMP. Reaction R01083. No gene is listed for this step.
Step 3: AMP <=> ADP. ATP + AMP <=> 2 ADP (R00127, EC 2.7.4.3). Catalysed by adenylate kinase: adk (MA7_03060).
Step 4: ADP <=> ATP. ATP + NDP <=> ADP + Nucleoside triphosphate (R00331, EC 2.7.4.6). Catalysed by nucleoside-diphosphate kinase: ndk.

[Reaction sequence 5 (genes listed for only part of it)]
Step 1: IMP => Xanthosine 5'-phosphate. Reaction R01130. No gene is listed for this step.
Step 2: Xanthosine 5'-phosphate => GMP. Reaction R01230 or R01231. No gene is listed for this step.
Step 3: GMP <=> GDP. ATP + GMP <=> ADP + GDP (R00332, EC 2.7.4.8). Catalysed by guanylate kinase: gmk (MA7_03705).
Step 4: GDP <=> GTP. ATP + GDP <=> ADP + GTP (R00330, EC 2.7.4.6). Catalysed by nucleoside-diphosphate kinase: ndk.

[Further reactions]
- Adenosine => Inosine. Adenosine + H2O <=> Inosine + Ammonia (R01560, EC 3.5.4.4). Catalysed by purine-nucleoside/S-methyl-5'-thioadenosine phosphorylase / adenosine deaminase: MA7_02380.
- Inosine <=> Hypoxanthine. Inosine + Orthophosphate <=> Hypoxanthine + alpha-D-Ribose 1-phosphate (R01863, EC 2.4.2.1). Catalysed by purine-nucleoside/S-methyl-5'-thioadenosine phosphorylase / adenosine deaminase: MA7_02380.
- Guanosine <=> Guanine. Guanosine + Orthophosphate <=> Guanine + alpha-D-Ribose 1-phosphate (R02147, EC 2.4.2.1). Catalysed by purine-nucleoside/S-methyl-5'-thioadenosine phosphorylase / adenosine deaminase: MA7_02380.
- dGTP => Deoxyguanosine. dGTP + H2O <=> Deoxyguanosine + Triphosphate (R01856, EC 3.1.5.1). Catalysed by dGTPase: MA7_00310.
- dGMP <=> dGDP. ATP + dGMP <=> ADP + dGDP (R02090, EC 2.7.4.8). Catalysed by guanylate kinase: gmk.
- CMP <=> CDP. ATP + CMP <=> ADP + CDP (R00512, EC 2.7.4.25). Catalysed by CMP/dCMP kinase: cmk (MA7_02500).
- dUMP => dUDP. ATP + dUMP <=> ADP + dUDP (R02098, EC 2.7.4.9). Catalysed by dTMP kinase: tmk.
- dCMP <=> dCDP. ATP + dCMP <=> ADP + dCDP (R01665, EC 2.7.4.25). Catalysed by CMP/dCMP kinase: cmk.
- dCTP => dUTP. dCTP + H2O <=> dUTP + Ammonia (R02325, EC 3.5.4.13). Catalysed by dCTP deaminase: dcd (MA7_00335).
- dTTP => dTMP. dTTP + H2O <=> dTMP + Diphosphate (R11323, EC 3.6.1.-). Catalysed by nucleoside triphosphate pyrophosphatase: MA7_03940.
- Adenosine <=> Adenine. Adenosine + Orthophosphate <=> Adenine + alpha-D-Ribose 1-phosphate (R01561, EC 2.4.2.1). Catalysed by purine-nucleoside/S-methyl-5'-thioadenosine phosphorylase / adenosine deaminase: MA7_02380.
- UTP => UMP. UTP + H2O <=> UMP + Diphosphate (R00662, EC 3.6.1.-). Catalysed by nucleoside triphosphate pyrophosphatase: MA7_03940.
- CTP => CMP. CTP + H2O <=> CMP + Diphosphate (R00515, EC 3.6.1.-). Catalysed by nucleoside triphosphate pyrophosphatase: MA7_03940.
- dIDP <=> dITP. ATP + dIDP <=> ADP + dITP (R03530, EC 2.7.4.6). Catalysed by nucleoside-diphosphate kinase: ndk.
- IDP <=> ITP. ATP + IDP <=> ADP + ITP (R00722, EC 2.7.4.6). Catalysed by nucleoside-diphosphate kinase: ndk.
- dAMP <=> dADP. ATP + dAMP <=> ADP + dADP (R01547, EC 2.7.4.3). Catalysed by adenylate kinase: adk.

Name of this pathway: Nucleotide metabolism - Rickettsia prowazekii RpGvF24
KEGG pathway rpv01232
Class: Pathway map

[Modules complete in this genome]
- Pyrimidine ribonucleotide biosynthesis, UMP => UDP/UTP,CDP/CTP (M00052)
- Deoxyribonucleotide biosynthesis, ADP/GDP/CDP/UDP => dATP/dGTP/dCTP/dUTP (M00053)
- Pyrimidine deoxyribonucleotide biosynthesis, UDP => dTTP (M00938)
